Pathway: 2-Oxocarboxylic acid metabolism - Sphingobacterium paramultivorum
KEGG pathway spay01210
Organism: Sphingobacterium paramultivorum (Prokaryotes > Bacteria > Bacteroidota > Sphingobacterium)
Projected from a reference pathway through KEGG orthologs, so not all of it need apply to this organism.
Only part of this genome's gene assignments is listed here.
Class: Pathway map

Reactions:
- 2-Oxoglutarate => Succinyl-CoA. 2-Oxoglutarate + CoA + NAD+ <=> Succinyl-CoA + CO2 + NADH + H+ (R08549, EC 1.2.1.105). Catalysed by dihydrolipoyl dehydrogenase: lpdA (HS960_16765), lpdA (HS960_16780), lpdA (HS960_26435).
- 2-Oxoadipate => Glutaryl-CoA. 2-Oxoadipate + CoA + NAD+ <=> Glutaryl-CoA + CO2 + NADH + H+ (R01933, EC 1.2.1.-). Catalysed by dihydrolipoyl dehydrogenase: lpdA.
- Pyruvate => Acetyl-CoA. Pyruvate + CoA + NAD+ <=> Acetyl-CoA + CO2 + NADH + H+ (R00209, EC 1.2.1.104). Catalysed by dihydrolipoyl dehydrogenase: lpdA.
- 3-Methyl-2-oxobutanoic acid => 2-Methylpropanoyl-CoA. 3-Methyl-2-oxobutanoic acid + CoA + NAD+ <=> 2-Methylpropanoyl-CoA + CO2 + NADH + H+ (R01210, EC 1.2.1.25). Catalysed by dihydrolipoyl dehydrogenase: lpdA.
- (S)-3-Methyl-2-oxopentanoic acid => (S)-2-Methylbutanoyl-CoA. (S)-3-Methyl-2-oxopentanoic acid + CoA + NAD+ <=> (S)-2-Methylbutanoyl-CoA + CO2 + NADH + H+ (R03171, EC 1.2.1.25). Catalysed by dihydrolipoyl dehydrogenase: lpdA.
- 4-Methyl-2-oxopentanoate => 3-Methylbutanoyl-CoA. 4-Methyl-2-oxopentanoate + CoA + NAD+ <=> 3-Methylbutanoyl-CoA + CO2 + NADH + H+ (R01651, EC 1.2.1.25). Catalysed by dihydrolipoyl dehydrogenase: lpdA.
